MetaCyc:L-citrulline biosynthesis in an organism or community that the file does not name
Subsystem of Model Exported from COBRA Toolbox (emilpaulitz/PCM), a genome-scale metabolic model of an organism or community that the file does not name. It holds 12 reactions and 6 genes.

- H2O, water + Glutamine + 2.9571 prot_G00565 => Glutamate + Ammonia in the chloroplast. L-glutamine amidohydrolase (EC 1.4.7.1, 2.6.1.85, 6.3.4.2, 6.3.5.5), encoded by ATAre_1_2G27540. Rhea 15889, 15890; KEGG R00256; MetaNetX MNXR100030.
- Glutamate + L-glutamic + 0.448197 prot_standard => alpha-Ketoglutarate, 2-Oxoglutarate + L-Ornithine + H+, proton in the chloroplast. L-ornithine:2-oxo-acid aminotransferase (reversible) (EC 2.6.1.13), no gene assigned. Rhea 25160, 25161; KEGG R00667; MetaNetX MNXR102220. Evidence and GPR from Uniprot or BRENDA
- alpha-Ketoglutarate, 2-Oxoglutarate + L-Ornithine + H+, proton + 0.448197 prot_standard => Glutamate + L-glutamic in the chloroplast. L-ornithine:2-oxo-acid aminotransferase (EC 2.6.1.13), no gene assigned. Rhea 25160, 25161; KEGG R00667; MetaNetX MNXR102220. Evidence and GPR from Uniprot or BRENDA
- L-glutamic => H2O, water + H+, proton + (S)-1-pyrroline-5-carboxylate in the chloroplast. (spontaneous), no gene assigned. Rhea 28234, 28235; KEGG R03314; MetaNetX MNXR153703.
- H2O, water + Glutamine + 5.08203 prot_G00591 => Glutamate + Ammonia in the chloroplast. L-glutamine amidohydrolase (EC 1.4.7.1, 2.6.1.85, 6.3.4.2, 6.3.5.5), encoded by ATAre_1_2G39450. Rhea 15889, 15890; KEGG R00256; MetaNetX MNXR100030.
- H2O, water + Glutamine + 5.05549 prot_G01384 => Glutamate + Ammonia in the chloroplast. L-glutamine amidohydrolase (EC 1.4.7.1, 2.6.1.85, 6.3.4.2, 6.3.5.5), encoded by ATAre_1_5G13010. Rhea 15889, 15890; KEGG R00256; MetaNetX MNXR100030.
- H2O, water + Glutamine + 6.92521 prot_G01422 => Glutamate + Ammonia in the chloroplast. L-glutamine amidohydrolase (EC 1.4.7.1, 2.6.1.85, 6.3.4.2, 6.3.5.5), encoded by ATAre_1_5G51380. Rhea 15889, 15890; KEGG R00256; MetaNetX MNXR100030.
- H2O, water + L-Arginine + 0.00931979 prot_Q9ZPF5 => L-Ornithine + Urea in the chloroplast. L-arginine amidinohydrolase (EC 3.5.3.1), encoded by At4g08870. Rhea 20569, 20570; KEGG R00551; MetaNetX MNXR95945. Imported from aragem model, gpr from Uniprot
- L-Ornithine + Urea + 0.00931979 prot_Q9ZPF5 => H2O, water + L-Arginine in the chloroplast. L-arginine amidinohydrolase (reversible) (EC 3.5.3.1), encoded by At4g08870. Rhea 20569, 20570; KEGG R00551; MetaNetX MNXR95945. Imported from aragem model, gpr from Uniprot
- H2O, water + H+, proton + (S)-1-pyrroline-5-carboxylate => L-glutamic in the chloroplast. (spontaneous) (reversible), no gene assigned. Rhea 28234, 28235; KEGG R03314; MetaNetX MNXR153703.
- L-Ornithine + Carbamoyl phosphate + 0.0126741 prot_G00107 => Orthophosphate + L-Citrulline in the chloroplast. Carbamoyl-phosphate:L-ornithine carbamoyltransferase (EC 2.1.3.3), encoded by ATAre_1_1G66460. Rhea 19513, 19514; KEGG R01398; MetaNetX MNXR102137.
- Orthophosphate + L-Citrulline + 0.105617 prot_G00107 => L-Ornithine + Carbamoyl phosphate in the chloroplast. Carbamoyl-phosphate:L-ornithine carbamoyltransferase (reversible) (EC 2.1.3.3), encoded by ATAre_1_1G66460. Rhea 19513, 19514; KEGG R01398; MetaNetX MNXR102137.